One subsystem of Shewanella_baltica_S32_bc27_testmultiplegenomes (TheMEMOLab/SalmonMicrobialGenomeAtlas_SMGA), a genome-scale metabolic model of Shewanella baltica: 4 reactions and 3 genes.

- GTP + Water → 7,8-dihydroneopterin 3-triphosphate(4-) + Formate + proton in the cytosol. GTP Cyclohydrolase I (EC 3.5.4.16), encoded by Shewanella_baltica_S32_bc27__testmultiplegenomes.RAST.CDS.397.
- 4a-hydroxytetrahydrobiopterin → 6,7-dihydrobiopterin + Water in the cytosol. Tetrahydrobiopterin-4A-Carbinolamine Dehydratase, encoded by Shewanella_baltica_S32_bc27__testmultiplegenomes.RAST.CDS.1507.
- 6,7-dihydrobiopterin + proton + Nicotinamide adenine dinucleotide - reduced → Nicotinamide adenine dinucleotide + 5,6,7,8-tetrahydrobiopterin in the cytosol. 6, 7-Dihydropteridine Reductase (EC 1.5.1.34), encoded by Shewanella_baltica_S32_bc27__testmultiplegenomes.RAST.CDS.933.
- 6,7-dihydrobiopterin + proton + Nicotinamide adenine dinucleotide phosphate - reduced → Nicotinamide adenine dinucleotide phosphate + 5,6,7,8-tetrahydrobiopterin in the cytosol. NADPH:6, 7-Dihydropteridine Oxidoreductase Ec:1.5.1.34, encoded by Shewanella_baltica_S32_bc27__testmultiplegenomes.RAST.CDS.933.

Genes: Shewanella_baltica_S32_bc27__testmultiplegenomes.RAST.CDS.933, Shewanella_baltica_S32_bc27__testmultiplegenomes.RAST.CDS.397, Shewanella_baltica_S32_bc27__testmultiplegenomes.RAST.CDS.1507

Subsystem: Tetrahydrobiopterin metabolism